Cardiolipin Biosynthesis CL(18:2(9Z,11Z)/16:1(9Z)/16:1(9Z)/16:1(9Z)) (SMP0216453, PW218146)

Organism: Homo sapiens
Category: Metabolite Pathway / Metabolic

Description:
Cardiolipin (CL) is an important component of the inner mitochondrial membrane where it constitutes about 20% of the total lipid composition. It is essential for the optimal function of numerous enzymes that are involved in mitochondrial energy metabolism (Wikipedia). Cardiolipin biosynthesis occurs mainly in the mitochondria, but there also exists an alternative synthesis route for CDP-diacylglycerol that takes place in the endoplasmic reticulum. This second route may supplement this pathway. All membrane-localized enzymes are coloured dark green in the image. First, dihydroxyacetone phosphate (or glycerone phosphate) from glycolysis is used by the cytosolic enzyme glycerol-3-phosphate dehydrogenase [NAD(+)] to synthesize sn-glycerol 3-phosphate. Second, the mitochondrial outer membrane enzyme glycerol-3-phosphate acyltransferase esterifies an acyl-group to the sn-1 position of sn-glycerol 3-phosphate to form 1-acyl-sn-glycerol 3-phosphate (lysophosphatidic acid or LPA). Third, the enzyme 1-acyl-sn-glycerol-3-phosphate acyltransferase converts LPA into phosphatidic acid (PA or 1,2-diacyl-sn-glycerol 3-phosphate) by esterifying an acyl-group to the sn-2 position of the glycerol backbone. PA is then transferred to the inner mitochondrial membrane to continue cardiolipin synthesis. Fourth, magnesium-dependent phosphatidate cytidylyltransferase catalyzes the conversion of PA into CDP-diacylglycerol. Fifth, CDP-diacylglycerol--glycerol-3-phosphate 3-phosphatidyltransferase synthesizes phosphatidylglycerophosphate (PGP). Sixth, phosphatidylglycerophosphatase and protein-tyrosine phosphatase dephosphorylates PGP to form phosphatidylglycerol (PG). Last, cardiolipin synthase catalyzes the synthesis of cardiolipin by transferring a phosphatidyl group from a second CDP-diacylglycerol to PG. It requires a divalent metal cation cofactor.

Proteins:
Glycerol-3-phosphate dehydrogenase [NAD(+)], cytoplasmic (GPD1, P21695); 1-Acyl-sn-glycerol-3-phosphate acyltransferase epsilon (AGPAT5, Q9NUQ2); Phosphatidate cytidylyltransferase 2 (CDS2, O95674); CDP-diacylglycerol--glycerol-3-phosphate 3-phosphatidyltransferase, mitochondrial (PGS1, Q32NB8); Phosphatidylglycerophosphatase and protein-tyrosine phosphatase 1 (PTPMT1, Q8WUK0); Cardiolipin synthase (CRLS1, Q9UJA2); Glycerol-3-phosphate acyltransferase

Genes in the diagram:
GPAM

Metabolites:
(9Z,11Z)-Octadecadienoyl-CoA; CDP-DG(16:1(9Z)/16:1(9Z)); Coenzyme A; Cytidine monophosphate; Cytidine triphosphate; Dihydroxyacetone phosphate; Glycerol 3-phosphate; Hydrogen Ion; NAD; NADH; Palmitoleyl-CoA; PG(16:0/16:0); Phosphate; Pyrophosphate; Water

Reactions among these elements:
1. Dihydroxyacetone phosphate + NADH => Glycerol 3-phosphate + NAD; catalysed by Glycerol-3-phosphate dehydrogenase [NAD(+)], cytoplasmic (GPD1)

References:
PMID 16678169, PMID 21173190, PMID 22409430, PMID 16460752, PMID 24549054, PMID 7772607, PMID 14702039, PMID 17974005